Cofactor and Prosthetic Group Biosynthesis in Gluconobacter oxydans 621H
Subsystem of KBase model GCF_000011685.1, a genome-scale metabolic model of Gluconobacter oxydans 621H. It holds 3 reactions and 8 genes.
The model file names no subsystems; reactions are grouped by the subsystem or pathway that their identifiers have in BiGG, VMH, KEGG or MetaCyc, so a group may be only a fragment of its pathway.

1. Biotin synthase, EC 2.8.1.6
   S-Adenosyl-L-methionine + S + Dethiobiotin => L-Methionine + H+ + BIOT + 5'-Deoxyadenosine  (cytosol)
   Genes: GOX_RS11435

2. 2C-methyl-D-erythritol 2,4 cyclodiphosphate dehydratase
   NADH + H+ + 2-C-methyl-D-erythritol2-4-cyclodiphosphate => H2O + NAD + 1-Hydroxy-2-methyl-2-butenyl 4-diphosphate  (cytosol)
   Genes: GOX_RS01310

3. thiazole phosphate synthesis
   ATP + L-Tyrosine + L-Cysteine + 1-deoxy-D-xylulose5-phosphate => H2O + CO2 + PPi + AMP + L-Alanine + 2 H+ + 4-Methyl-5--2-phosphoethyl-thiazole + 4-Hydroxy-benzylalcohol  (cytosol)
   Genes: GOX_RS12445 and GOX_RS03715 and GOX_RS12435 and GOX_RS12430 and GOX_RS08040 and GOX_RS08035